Pathway: Xylene degradation - Listeria monocytogenes SLCC2376 (serotype 4c)
KEGG pathway lmon00622
Organism: Listeria monocytogenes SLCC2376 (serotype 4c) (Prokaryotes > Bacteria > Bacilli > Listeria)
Derived from the reference map by orthology, which does not show that the pathway is active here.
Class: Metabolism > Xenobiotics biodegradation and metabolism

Reactions
- 4-Methylcatechol => 2-Hydroxy-5-methyl-cis,cis-muconic semialdehyde. 4-Methylcatechol + Oxygen <=> 2-Hydroxy-5-methyl-cis,cis-muconic semialdehyde (R05295, EC 1.13.11.2). Catalysed by catechol 2,3-dioxygenase: LMOSLCC2376_0621.
- 2-Hydroxy-5-methyl-cis,cis-muconate <=> 2-Oxo-5-methyl-cis-muconate (R05389, EC 5.3.2.6). Catalysed by 4-oxalocrotonate tautomerase: LMOSLCC2376_2457.
- 2,3-Dihydroxytoluene => 2-Hydroxy-6-keto-2,4-heptadienoate. 2,3-Dihydroxytoluene + Oxygen <=> 2-Hydroxy-6-keto-2,4-heptadienoate (R04089, EC 1.13.11.2). Catalysed by catechol 2,3-dioxygenase: LMOSLCC2376_0621.
